Glutamate metabolism in Saccharomyces cerevisiae S288C
Subsystem of model (rangel10/tesis-repo), a genome-scale metabolic model of Saccharomyces cerevisiae S288C. It holds 17 reactions and 18 genes.

1. Phosphoglucosamine mutase, EC 5.4.2.10
   D-Glucosamine 1-phosphate <-> D-Glucosamine 6-phosphate  (cytosol)
   Genes: PCM1

2. N acetylglucosamine 6 phosphate synthase, EC 2.3.1.4
   Acetyl-CoA + D-Glucosamine 6-phosphate <-> N-Acetyl-D-glucosamine 6-phosphate + CoA + H+  (cytosol)
   Genes: GNA1

3. Phosphoacetylglucosamine mutase, EC 5.4.2.3
   N-Acetyl-D-glucosamine 6-phosphate <-> N-Acetyl-D-glucosamine 1-phosphate  (cytosol)
   Genes: PCM1

4. UDP N acetylglucosamine diphosphorylase, EC 2.7.7.23
   N-Acetyl-D-glucosamine 1-phosphate + H+ + UTP <-> Diphosphate + UDP-N-acetyl-D-galactosamine  (cytosol)
   Genes: QRI1

5. Chitin synthase
   UDP-N-acetyl-D-galactosamine -> Chitin monomer + H+ + UDP  (cytosol)
   Genes: CHS1 or CHS2 or CHS3

6. Chitin deacetylase
   Chitin monomer + H2O -> Acetate + Chitosan + H+  (cytosol)
   Genes: CDA1 or CDA2

7. Glucosamine-6-phosphate deaminase, EC 3.5.99.6
   D-Glucosamine 6-phosphate + H2O -> D-Fructose 6-phosphate + Ammonium  (cytosol)

8. 1 pyrroline 5 carboxylate dehydrogenase  mitochondrial, EC 1.2.1.88, 1.5.1.12
   1-Pyrroline-5-carboxylate + 2 H2O + NAD+ -> L-Glutamate + H+ + NADH  (mitochondrion)

9. D1 pyrroline 5 carboxylate dehydrogenase  mitochondrial, EC 1.5.1.12
   L-Glutamate 5-semialdehyde + H2O + NADP+ -> L-Glutamate + 2 H+ + NADPH  (mitochondrion)
   Genes: PUT2

10. 4-aminobutyrate transaminase, EC 2.6.1.19
   4-Aminobutanoate + 2-Oxoglutarate -> L-Glutamate + Succinic semialdehyde  (cytosol)
   Genes: UGA1

11. Glutamate Decarboxylase, EC 4.1.1.15
   L-Glutamate + H+ -> 4-Aminobutanoate + CO2  (cytosol)
   Genes: GAD1

12. Glutamate dehydrogenase  NAD, EC 1.4.1.2, 1.4.1.3, 1.4.1.4
   H2O + L-Glutamate + NAD+ -> 2-Oxoglutarate + H+ + NADH + Ammonium  (cytosol)
   Genes: GDH2

13. Glutamate synthase  NADH2, EC 1.4.1.14
   2-Oxoglutarate + L-Glutamine + H+ + NADH -> 2 L-Glutamate + NAD+  (cytosol)
   Genes: GLT1

14. Glutamate dehydrogenase (NADP), EC 1.4.1.13, 1.4.1.3, 1.4.1.4
   2-Oxoglutarate + H+ + NADPH + Ammonium -> H2O + L-Glutamate + NADP+  (cytosol)
   Genes: GDH1 or GDH3

15. Succinate-semialdehyde dehydrogenase (NADP), EC 1.2.1.16, 1.2.1.79
   H2O + NADP+ + Succinic semialdehyde -> 2 H+ + NADPH + Succinate  (cytosol)
   Genes: UGA2

16. Glutathione oxidoreductase, EC 1.8.1.7
   Oxidized glutathione + H+ + NADPH -> 2 Reduced glutathione + NADP+  (mitochondrion)
   Genes: GLR1 and GRX5

17. Glutathione peroxidase  mitochondria, EC 1.11.1.9
   2 Reduced glutathione + Hydrogen peroxide <-> Oxidized glutathione + 2 H2O  (mitochondrion)
   Genes: GRX5

Genes: GNA1, PCM1, CDA1, CDA2, CHS1, CHS2, CHS3, UGA1, GLT1, GLR1, GRX5, GAD1, GDH2, GDH1, GDH3, UGA2, QRI1, PUT2